Glycerophospholipid metabolism in Staphylococcus aureus HI049B (part 2 of 2)
Subsystem of AGORA2 Staphylococcus aureus HI049B, a genome-scale metabolic model of Staphylococcus aureus HI049B, version 2.01. It holds 158 reactions and 24 genes.

81. isopentadecanoyl-phosphatidate cytidylyltransferase, EC 2.7.7.41
   CTP + proton + 1,2-diisopentadecanoyl-sn-glycerol 3-phosphate (13-methyl-tetradecanoyl, iso-C15) → CDP-1,2-diisopentadecanoylglycerol (13-methyl-tetradecanoyl, iso-C15) + Diphosphate  (cytosol)
   Genes: SUW_RS07615
   MetaNetX MNXR80504

82. isopentadecanoyl-CDPdiacylglycerolsn-glycerol-3-phosphate 3-phosphatidyltransferase, EC 2.7.8.5
   CDP-1,2-diisopentadecanoylglycerol (13-methyl-tetradecanoyl, iso-C15) + Glycerol 3-phosphate → CMP + proton + Phosphatidylglycerophosphate (13-methyltetradecanoyl, iso-C15)  (cytosol)
   Genes: SUW_RS07725
   MetaNetX MNXR28719

83. isohexadecanoyl-glycerol-3-phosphate O-acyltransferase, EC 2.3.1.15
   Glycerol 3-phosphate + proton + fa6coa,Iso-C16:0 CoA Isohexadecanoyl-CoA → 1-isohexadecanoyl-sn-glycerol 3-phosphate (14-methyl-pentadecanoyl, iso-C16) + Coenzyme A  (cytosol)
   Genes: SUW_RS08105 and SUW_RS07455
   MetaNetX MNXR28667

84. isohexadecanoyl-1-acylglycerol-3-phosphate O-acyltransferase, EC 2.3.1.51
   1-isohexadecanoyl-sn-glycerol 3-phosphate (14-methyl-pentadecanoyl, iso-C16) + fa6coa,Iso-C16:0 CoA Isohexadecanoyl-CoA → Coenzyme A + proton + 1,2-diisohexadecanoyl-sn-glycerol 3-phosphate (14-methyl-pentadecanoyl, iso-C16)  (cytosol)
   Genes: SUW_RS10185
   MetaNetX MNXR28676

85. isohexadecanoyl-phosphatidate cytidylyltransferase, EC 2.7.7.41
   CTP + proton + 1,2-diisohexadecanoyl-sn-glycerol 3-phosphate (14-methyl-pentadecanoyl, iso-C16) → CDP-1,2-diisohexadecanoylglycerol (14-methyl-pentadecanoyl, iso-C16) + Diphosphate  (cytosol)
   Genes: SUW_RS07615
   MetaNetX MNXR80506

86. isohexadecanoyl-CDPdiacylglycerolsn-glycerol-3-phosphate 3-phosphatidyltransferase, EC 2.7.8.5
   CDP-1,2-diisohexadecanoylglycerol (14-methyl-pentadecanoyl, iso-C16) + Glycerol 3-phosphate → CMP + proton + Phosphatidylglycerophosphate (14-methylpentadecanoyl, iso-C16)  (cytosol)
   Genes: SUW_RS07725
   MetaNetX MNXR28721

87. isoheptadecanoyl-glycerol-3-phosphate O-acyltransferase, EC 2.3.1.15
   Glycerol 3-phosphate + fa11coa, Iso-C17:0 CoA Isoheptadecanoyl-CoA → 1-isoheptadecanoyl-sn-glycerol 3-phosphate (15-methyl-hexadecanoyl, iso-C17) + Coenzyme A  (cytosol)
   Genes: SUW_RS08105 and SUW_RS07455
   MetaNetX MNXR28662

88. isoheptadecanoyl-1-acylglycerol-3-phosphate O-acyltransferase, EC 2.3.1.51
   1-isoheptadecanoyl-sn-glycerol 3-phosphate (15-methyl-hexadecanoyl, iso-C17) + fa11coa, Iso-C17:0 CoA Isoheptadecanoyl-CoA → Coenzyme A + 1,2-diisoheptadecanoyl-sn-glycerol 3-phosphate (15-methyl-hexadecanoyl, iso-C17)  (cytosol)
   Genes: SUW_RS10185
   MetaNetX MNXR28672

89. isoheptadecanoyl-phosphatidate cytidylyltransferase, EC 2.7.7.41
   CTP + proton + 1,2-diisoheptadecanoyl-sn-glycerol 3-phosphate (15-methyl-hexadecanoyl, iso-C17) → CDP-1,2-diisoheptadecanoylglycerol (15-methyl-hexadecanoyl, iso-C17) + Diphosphate  (cytosol)
   Genes: SUW_RS07615
   MetaNetX MNXR80501

90. isoheptadecanoyl-CDPdiacylglycerolsn-glycerol-3-phosphate 3-phosphatidyltransferase, EC 2.7.8.5
   CDP-1,2-diisoheptadecanoylglycerol (15-methyl-hexadecanoyl, iso-C17) + Glycerol 3-phosphate → CMP + proton + Phosphatidylglycerophosphate (15-methyl-hexadecanoyl, iso-C17)  (cytosol)
   Genes: SUW_RS07725
   MetaNetX MNXR28716

91. isoheptadecanoyl-Phosphatidylglycerophosphate phosphohydrolase, EC 3.1.3.27
   Water + Phosphatidylglycerophosphate (15-methyl-hexadecanoyl, iso-C17) → Phosphatidylglycerol (15-methyl-hexadecanoyl, iso-C17) + hydrogenphosphate  (cytosol)
   MetaNetX MNXR28722

92. isoheptadecanoyl-CDPdiacylglycerol-serine O-phosphatidyltransferase, EC 2.7.8.8
   CDP-1,2-diisoheptadecanoylglycerol (15-methyl-hexadecanoyl, iso-C17) + L-serine → CMP + proton + Phosphatidylserine (15-methyl-hexadecanoyl, iso-C17)  (cytosol)
   MetaNetX MNXR28683

93. isoheptadecanoyl-phosphatidylserine decarboxylase, EC 4.1.1.65
   proton + Phosphatidylserine (15-methyl-hexadecanoyl, iso-C17) → Carbon dioxide + Phosphatidylethanolamine (15-methyl-hexadecanoyl, iso-C17)  (cytosol)
   MetaNetX MNXR28689

94. glycerol-3-phosphate cytidylyltransferase, EC 2.7.7.39
   CTP + Glycerol 3-phosphate + proton → CDPglycerol + Diphosphate  (cytosol)
   Genes: SUW_RS04945
   MetaNetX MNXR99874

95. Glycerol-3-Phosphate Dehydrogenase (NAD), EC 1.1.1.94
   Glycerol 3-phosphate + Nicotinamide adenine dinucleotide ⇌ Dihydroxyacetone phosphate + proton + Nicotinamide adenine dinucleotide - reduced  (cytosol)
   Genes: SUW_RS08695
   MetaNetX MNXR2438

96. Alkaline Phosphatase, EC 3.1.3.1
   Dihydroxyacetone phosphate + Water → glycerone + hydrogenphosphate  (cytosol)
   Genes: SUW_RS14735
   MetaNetX MNXR662

97. glycerol-3-phosphate dehydrogenase (NADP), EC 1.1.1.94
   Glycerol 3-phosphate + Nicotinamide adenine dinucleotide phosphate → Dihydroxyacetone phosphate + proton + Nicotinamide adenine dinucleotide phosphate - reduced  (cytosol)
   Genes: SUW_RS08695
   Rhea 11099; KEGG R00844; MetaNetX MNXR99877

98. glycerol-3-phosphate dehydrogenase (ubiquinone-8), EC 1.1.99.5
   Glycerol 3-phosphate + Ubiquinone-8 → Dihydroxyacetone phosphate + Ubiquinol-8  (cytosol)
   Genes: SUW_RS07810
   MetaNetX MNXR69074

99. glycerol-3-phosphate dehydrogenase (menaquinone-8), EC 1.1.99.5
   Glycerol 3-phosphate + Menaquinone 8 → Dihydroxyacetone phosphate + Menaquinol 8  (cytosol)
   Genes: SUW_RS07810
   MetaNetX MNXR26706

100. glycerol-3-phosphate dehydrogenase (demethylmenaquinone-8), EC 1.1.99.5
   2-Demethylmenaquinone 8 + Glycerol 3-phosphate → 2-Demethylmenaquinol 8 + Dihydroxyacetone phosphate  (cytosol)
   Genes: SUW_RS07810
   MetaNetX MNXR69075

101. glycerol 3 phosphate dehydrogenase FAD irreversible
   Flavin adenine dinucleotide oxidized + Glycerol 3-phosphate → Dihydroxyacetone phosphate + Flavin adenine dinucleotide reduced  (cytosol)
   Genes: SUW_RS07810

102. Phosphatidylserine syntase (n-C18:0), EC 2.7.8.8
   CDP-1,2-dioctadecanoylglycerol + L-serine → CMP + proton + phosphatidylserine (dioctadecanoyl, n-C18:0)  (cytosol)
   MetaNetX MNXR69817

103. Phosphatidylserine decarboxylase (n-C18:0), EC 4.1.1.65
   proton + phosphatidylserine (dioctadecanoyl, n-C18:0) → Carbon dioxide + phosphatidylethanolamine (dioctadecanoyl, n-C18:0)  (cytosol)
   MetaNetX MNXR69806

104. anteisopentadecanoyl-UDP-glucosyltransferase (monoglucosyl)
   1,2-Dianteisopentadecanoyl-sn-glycerol + UDPglucose ⇌ proton + Monoglucosyl-1,2 dianteisopentadecanoylglycerol + UDP  (cytosol)
   Genes: SUW_RS06405
   MetaNetX MNXR80532

105. anteisopentadecanoyl-UDP-glucosyltransferase (diglucosyl)
   Monoglucosyl-1,2 dianteisopentadecanoylglycerol + UDPglucose ⇌ Diglucosyl-1,2 dianteisopentadecanoylglycerol + proton + UDP  (cytosol)
   Genes: SUW_RS06405
   MetaNetX MNXR80523

106. apolipoprotein N acyl transferase, EC 2.3.1.-
   Acetyl-CoA + Water + 2,3,4,5-Tetrahydrodipicolinate ⇌ N Acetyl L 2 amino 6 oxopimelate + Coenzyme A  (cytosol)
   Genes: 1156996.3.480.peg
   MetaNetX MNXR7835

107. 6-carboxyhexanoate-CoA ligase, EC 6.2.1.14
   ATP + Coenzyme A + Pimelate → AMP + Pimeloyl-CoA + Diphosphate  (cytosol)
   MetaNetX MNXR1141

108. diacylglycerol kinase (n-C12:0), EC 2.7.1.107
   1,2-Diacyl-sn-glycerol (didodecanoyl, n-C12:0) + ATP → ADP + proton + 1,2-didodecanoyl-sn-glycerol 3-phosphate  (cytosol)
   Genes: SUW_RS09460
   MetaNetX MNXR94179

109. diacylglycerol kinase (n-C14:0), EC 2.7.1.107
   1,2-Diacyl-sn-glycerol (ditetradecanoyl, n-C14:0) + ATP → ADP + proton + 1,2-ditetradecanoyl-sn-glycerol 3-phosphate  (cytosol)
   Genes: SUW_RS09460
   MetaNetX MNXR94180

110. diacylglycerol kinase (n-C14:1), EC 2.7.1.107
   1,2-Diacyl-sn-glycerol (ditetradec-7-enoyl, n-C14:1) + ATP → ADP + proton + 1,2-ditetradec-7-enoyl-sn-glycerol 3-phosphate  (cytosol)
   Genes: SUW_RS09460
   MetaNetX MNXR94181

111. diacylglycerol kinase (n-C16:0), EC 2.7.1.107
   1,2-Diacyl-sn-glycerol (dihexadecanoyl, n-C16:0) + ATP → ADP + proton + 1,2-dihexadecanoyl-sn-glycerol 3-phosphate  (cytosol)
   Genes: SUW_RS09460
   MetaNetX MNXR82117

112. diacylglycerol kinase (n-C16:1), EC 2.7.1.107
   1,2-Diacyl-sn-glycerol (dihexadec-9-enoyl, n-C16:1) + ATP → ADP + proton + 1,2-dihexadec-9-enoyl-sn-glycerol 3-phosphate  (cytosol)
   Genes: SUW_RS09460
   MetaNetX MNXR94182

113. diacylglycerol kinase (n-C18:0), EC 2.7.1.107
   1,2-Diacyl-sn-glycerol (dioctadecanoyl, n-C18:0) + ATP → ADP + proton + 1,2-dioctadecanoyl-sn-glycerol 3-phosphate  (cytosol)
   Genes: SUW_RS09460
   MetaNetX MNXR94183

114. diacylglycerol kinase (n-C18:1), EC 2.7.1.107
   1,2-Diacyl-sn-glycerol (dioctadec-11-enoyl, n-C18:1) + ATP → ADP + proton + 1,2-dioctadec-11-enoyl-sn-glycerol 3-phosphate  (cytosol)
   Genes: SUW_RS09460
   MetaNetX MNXR94184

115. Glycerophosphodiester Phosphodiesterase (Glycerophosphocholine), EC 3.1.4.2, 3.1.4.46
   sn-Glycero-3-phosphocholine + Water → Choline + Glycerol 3-phosphate + proton  (cytosol)
   Genes: (SUW_RS06915 or SUW_RS15395) or (SUW_RS10155 or SUW_RS16320 or SUW_RS06130)
   Rhea 16064; KEGG R01030; MetaNetX MNXR100410

116. anteisoheptadecanoyl-Diacylglycerol kinase, EC 2.7.1.107
   1,2-Dianteisoheptadecanoyl-sn-glycerol + ATP → ADP + proton + 1,2-dianteisoheptadecanoyl-sn-glycerol 3-phosphate (14-methyl-hexadecanoyl, anteiso-C17)  (cytosol)
   Genes: SUW_RS09460
   MetaNetX MNXR28711

117. anteisopentadecanoyl-Diacylglycerol kinase, EC 2.7.1.107
   1,2-Dianteisopentadecanoyl-sn-glycerol + ATP → ADP + proton + 1,2-dianteisopentadecanoyl-sn-glycerol 3-phosphate (12-methyl-tetradecanoyl, anteiso-C15)  (cytosol)
   Genes: SUW_RS09460
   MetaNetX MNXR28714

118. isoheptadecanoyl-Diacylglycerol kinase, EC 2.7.1.107
   1,2-Diisoheptadecanoyl-sn-glycerol + ATP → ADP + proton + 1,2-diisoheptadecanoyl-sn-glycerol 3-phosphate (15-methyl-hexadecanoyl, iso-C17)  (cytosol)
   Genes: SUW_RS09460
   MetaNetX MNXR28710

119. isohexadecanoyl-Diacylglycerol kinase, EC 2.7.1.107
   1,2-Diisohexadecanoyl-sn-glycerol + ATP → ADP + proton + 1,2-diisohexadecanoyl-sn-glycerol 3-phosphate (14-methyl-pentadecanoyl, iso-C16)  (cytosol)
   Genes: SUW_RS09460
   MetaNetX MNXR28715

120. isopentadecanoyl-Diacylglycerol kinase, EC 2.7.1.107
   1,2-Diisopentadecanoyl-sn-glycerol + ATP → ADP + proton + 1,2-diisopentadecanoyl-sn-glycerol 3-phosphate (13-methyl-tetradecanoyl, iso-C15)  (cytosol)
   Genes: SUW_RS09460
   MetaNetX MNXR28713

121. isotetradecanoyl-Diacylglycerol kinase, EC 2.7.1.107
   1,2-Diisotetradecanoyl-sn-glycerol + ATP → ADP + proton + 1,2-diisotetradecanoyl-sn-glycerol 3-phosphate (12-methyl-tridecanoyl, iso-C14)  (cytosol)
   Genes: SUW_RS09460
   MetaNetX MNXR28712

122. Lysophospholipase L1 (2-acylglycerophosphoethanolamine, n-C12:0), EC 3.1.1.5
   1-Acyl-sn-glycero-3-phosphoethanolamine (n-C12:0) + Water → laurate + sn-Glycero-3-phosphoethanolamine + proton  (cytosol)
   Genes: SUW_RS15580 or SUW_RS07815 or SUW_RS10375
   MetaNetX MNXR94194

123. Glycerophosphodiester phosphodiesterase (Glycerophosphoethanolamine), EC 3.1.4.46
   sn-Glycero-3-phosphoethanolamine + Water → Ethanolamine + Glycerol 3-phosphate + proton  (cytosol)
   Genes: (SUW_RS06915 or SUW_RS15395) or (SUW_RS06130 or SUW_RS16320 or SUW_RS10155)
   MetaNetX MNXR2803

124. Lysophospholipase L1 (2-acylglycerophosphoethanolamine, n-C14:0), EC 3.1.1.5
   1-Acyl-sn-glycero-3-phosphoethanolamine (n-C14:0) + Water → sn-Glycero-3-phosphoethanolamine + proton + tetradecanoate (n-C14:0)  (cytosol)
   Genes: SUW_RS07815 or SUW_RS15580 or SUW_RS10375
   MetaNetX MNXR3277

125. Lysophospholipase L1 (2-acylglycerophosphoethanolamine, n-C14:1), EC 3.1.1.5
   1-Acyl-sn-glycero-3-phosphoethanolamine (n-C14:1) + Water → sn-Glycero-3-phosphoethanolamine + proton + tetradecenoate (n-C14:1)  (cytosol)
   Genes: SUW_RS10375 or SUW_RS07815 or SUW_RS15580
   MetaNetX MNXR94195

126. Lysophospholipase L1 (2-acylglycerophosphoethanolamine, n-C16:0), EC 3.1.1.5
   1-Acyl-sn-glycero-3-phosphoethanolamine (n-C16:0) + Water → sn-Glycero-3-phosphoethanolamine + proton + Hexadecanoate (n-C16:0)  (cytosol)
   Genes: SUW_RS10375 or SUW_RS07815 or SUW_RS15580
   MetaNetX MNXR3279

127. Lysophospholipase L1 (2-acylglycerophosphoethanolamine, n-C16:1), EC 3.1.1.5
   1-Acyl-sn-glycero-3-phosphoethanolamine (n-C16:1) + Water → sn-Glycero-3-phosphoethanolamine + proton + Hexadecenoate (n-C16:1)  (cytosol)
   Genes: SUW_RS07815 or SUW_RS15580 or SUW_RS10375
   MetaNetX MNXR94196

128. Lysophospholipase L1 (2-acylglycerophosphoethanolamine, n-C18:0), EC 3.1.1.5
   1-Acyl-sn-glycero-3-phosphoethanolamine (n-C18:0) + Water → sn-Glycero-3-phosphoethanolamine + proton + octadecanoate (n-C18:0)  (cytosol)
   Genes: SUW_RS07815 or SUW_RS15580 or SUW_RS10375
   MetaNetX MNXR80382

129. Lysophospholipase L1 (2-acylglycerophosphoethanolamine, n-C18:1), EC 3.1.1.5
   1-Acyl-sn-glycero-3-phosphoethanolamine (n-C18:1) + Water → sn-Glycero-3-phosphoethanolamine + proton + octadecenoate (n-C18:1)  (cytosol)
   Genes: SUW_RS15580 or SUW_RS07815 or SUW_RS10375
   MetaNetX MNXR80383

130. Lysophospholipase L1 (2-acylglycerophosphoglycerol, n-C12:0), EC 3.1.1.5
   1-Acyl-sn-glycero-3-phosphoglycerol (n-C12:0) + Water → laurate + Glycerophosphoglycerol + proton  (cytosol)
   Genes: SUW_RS15580 or SUW_RS07815 or SUW_RS10375
   MetaNetX MNXR94197

131. Glycerophosphodiester phosphodiesterase (Glycerophosphoglycerol), EC 3.1.4.46
   Glycerophosphoglycerol + Water → Glycerol 3-phosphate + Glycerol + proton  (cytosol)
   Genes: (SUW_RS06915 or SUW_RS15395) or (SUW_RS10155 or SUW_RS06130 or SUW_RS16320)
   MetaNetX MNXR69183

132. Lysophospholipase L1 (2-acylglycerophosphoglycerol, n-C14:0), EC 3.1.1.5
   1-Acyl-sn-glycero-3-phosphoglycerol (n-C14:0) + Water → Glycerophosphoglycerol + proton + tetradecanoate (n-C14:0)  (cytosol)
   Genes: SUW_RS15580 or SUW_RS07815 or SUW_RS10375
   MetaNetX MNXR94198

133. Lysophospholipase L1 (2-acylglycerophosphoglycerol, n-C14:1), EC 3.1.1.5
   1-Acyl-sn-glycero-3-phosphoglycerol (n-C14:1) + Water → Glycerophosphoglycerol + proton + tetradecenoate (n-C14:1)  (cytosol)
   Genes: SUW_RS10375 or SUW_RS07815 or SUW_RS15580
   MetaNetX MNXR94199

134. Lysophospholipase L1 (2-acylglycerophosphoglycerol, n-C16:0), EC 3.1.1.5
   1-Acyl-sn-glycero-3-phosphoglycerol (n-C16:0) + Water → Glycerophosphoglycerol + proton + Hexadecanoate (n-C16:0)  (cytosol)
   Genes: SUW_RS07815 or SUW_RS15580 or SUW_RS10375
   MetaNetX MNXR94200

135. Lysophospholipase L1 (2-acylglycerophosphoglycerol, n-C16:1), EC 3.1.1.5
   1-Acyl-sn-glycero-3-phosphoglycerol (n-C16:1) + Water → Glycerophosphoglycerol + proton + Hexadecenoate (n-C16:1)  (cytosol)
   Genes: SUW_RS10375 or SUW_RS07815 or SUW_RS15580
   MetaNetX MNXR94201

136. Lysophospholipase L1 (2-acylglycerophosphoglycerol, n-C18:0), EC 3.1.1.5
   1-Acyl-sn-glycero-3-phosphoglycerol (n-C18:0) + Water → Glycerophosphoglycerol + proton + octadecanoate (n-C18:0)  (cytosol)
   Genes: SUW_RS07815 or SUW_RS15580 or SUW_RS10375
   MetaNetX MNXR94202

137. Lysophospholipase L1 (2-acylglycerophosphoglycerol, n-C18:1), EC 3.1.1.5
   1-Acyl-sn-glycero-3-phosphoglycerol (n-C18:1) + Water → Glycerophosphoglycerol + proton + octadecenoate (n-C18:1)  (cytosol)
   Genes: SUW_RS10375 or SUW_RS07815 or SUW_RS15580
   MetaNetX MNXR69346

138. Lysophospholipase L2 (2-acylglycerophosphotidate, n-C12:0), EC 3.1.1.5
   2-dodecanoyl-sn-glycerol 3-phosphate + Water → laurate + Glycerol 3-phosphate + 2 proton  (cytosol)
   Genes: SUW_RS15580 or SUW_RS07815 or SUW_RS10375
   MetaNetX MNXR69347

139. Lysophospholipase L2 (2-acylglycerophosphotidate, n-C14:0), EC 3.1.1.5
   2-tetradecanoyl-sn-glycerol 3-phosphate + Water → Glycerol 3-phosphate + 2 proton + tetradecanoate (n-C14:0)  (cytosol)
   Genes: SUW_RS10375 or SUW_RS07815 or SUW_RS15580
   MetaNetX MNXR69348

140. Lysophospholipase L2 (2-acylglycerophosphotidate, n-C14:1), EC 3.1.1.5
   2-tetradec-7-enoyl-sn-glycerol 3-phosphate + Water → Glycerol 3-phosphate + 2 proton + tetradecenoate (n-C14:1)  (cytosol)
   Genes: SUW_RS10375 or SUW_RS15580 or SUW_RS07815
   MetaNetX MNXR69349

141. Lysophospholipase L2 (2-acylglycerophosphotidate, n-C16:0), EC 3.1.1.5
   2-hexadecanoyl-sn-glycerol 3-phosphate + Water → Glycerol 3-phosphate + 2 proton + Hexadecanoate (n-C16:0)  (cytosol)
   Genes: SUW_RS10375 or SUW_RS15580 or SUW_RS07815
   MetaNetX MNXR83224

142. Lysophospholipase L2 (2-acylglycerophosphotidate, n-C16:1), EC 3.1.1.5
   2-hexadec-9-enoyl-sn-glycerol 3-phosphate + Water → Glycerol 3-phosphate + 2 proton + Hexadecenoate (n-C16:1)  (cytosol)
   Genes: SUW_RS10375 or SUW_RS15580 or SUW_RS07815
   MetaNetX MNXR80385

143. Lysophospholipase L2 (2-acylglycerophosphotidate, n-C18:0), EC 3.1.1.5
   2-octadecanoyl-sn-glycerol 3-phosphate + Water → Glycerol 3-phosphate + 2 proton + octadecanoate (n-C18:0)  (cytosol)
   Genes: SUW_RS07815 or SUW_RS15580 or SUW_RS10375
   MetaNetX MNXR83225

144. Lysophospholipase L2 (2-acylglycerophosphotidate, n-C18:1), EC 3.1.1.5
   2-octadec-11-enoyl-sn-glycerol 3-phosphate + Water → Glycerol 3-phosphate + 2 proton + octadecenoate (n-C18:1)  (cytosol)
   Genes: SUW_RS10375 or SUW_RS15580 or SUW_RS07815
   MetaNetX MNXR69352

145. Lysophospholipase L2 (2-acylglycerophosphoethanolamine, n-C12:0), EC 3.1.1.5
   2-Acyl-sn-glycero-3-phosphoethanolamine (n-C12:0) + Water → laurate + sn-Glycero-3-phosphoethanolamine + proton  (cytosol)
   Genes: SUW_RS10375 or SUW_RS07815 or SUW_RS15580
   MetaNetX MNXR94217

146. Lysophospholipase L2 (2-acylglycerophosphoethanolamine, n-C14:0), EC 3.1.1.5
   2-Acyl-sn-glycero-3-phosphoethanolamine (n-C14:0) + Water → sn-Glycero-3-phosphoethanolamine + proton + tetradecanoate (n-C14:0)  (cytosol)
   Genes: SUW_RS07815 or SUW_RS15580 or SUW_RS10375
   MetaNetX MNXR3312

147. Lysophospholipase L2 (2-acylglycerophosphoethanolamine, n-C14:1), EC 3.1.1.5
   2-Acyl-sn-glycero-3-phosphoethanolamine (n-C14:1) + Water → sn-Glycero-3-phosphoethanolamine + proton + tetradecenoate (n-C14:1)  (cytosol)
   Genes: SUW_RS15580 or SUW_RS07815 or SUW_RS10375
   MetaNetX MNXR94218

148. Lysophospholipase L2 (2-acylglycerophosphoethanolamine, n-C16:0), EC 3.1.1.5
   2-Acyl-sn-glycero-3-phosphoethanolamine (n-C16:0) + Water → sn-Glycero-3-phosphoethanolamine + proton + Hexadecanoate (n-C16:0)  (cytosol)
   Genes: SUW_RS15580 or SUW_RS07815 or SUW_RS10375
   MetaNetX MNXR69370

149. Lysophospholipase L2 (2-acylglycerophosphoethanolamine, n-C16:1), EC 3.1.1.5
   2-Acyl-sn-glycero-3-phosphoethanolamine (n-C16:1) + Water → sn-Glycero-3-phosphoethanolamine + proton + Hexadecenoate (n-C16:1)  (cytosol)
   Genes: SUW_RS15580 or SUW_RS07815 or SUW_RS10375
   MetaNetX MNXR94219

150. Lysophospholipase L2 (2-acylglycerophosphoethanolamine, n-C18:0), EC 3.1.1.5
   2-Acyl-sn-glycero-3-phosphoethanolamine (n-C18:0) + Water → sn-Glycero-3-phosphoethanolamine + proton + octadecanoate (n-C18:0)  (cytosol)
   Genes: SUW_RS10375 or SUW_RS07815 or SUW_RS15580
   MetaNetX MNXR69371

151. Lysophospholipase L2 (2-acylglycerophosphoethanolamine, n-C18:1), EC 3.1.1.5
   2-Acyl-sn-glycero-3-phosphoethanolamine (n-C18:1) + Water → sn-Glycero-3-phosphoethanolamine + proton + octadecenoate (n-C18:1)  (cytosol)
   Genes: SUW_RS10375 or SUW_RS15580 or SUW_RS07815
   MetaNetX MNXR94220

152. Lysophospholipase L2 (2-acylglycerophosphoglycerol, n-C12:0), EC 3.1.1.5
   2-Acyl-sn-glycero-3-phosphoglycerol (n-C12:0) + Water → laurate + Glycerophosphoglycerol + proton  (cytosol)
   Genes: SUW_RS15580 or SUW_RS07815 or SUW_RS10375
   MetaNetX MNXR94221

153. Lysophospholipase L2 (2-acylglycerophosphoglycerol, n-C14:0), EC 3.1.1.5
   2-Acyl-sn-glycero-3-phosphoglycerol (n-C14:0) + Water → Glycerophosphoglycerol + proton + tetradecanoate (n-C14:0)  (cytosol)
   Genes: SUW_RS15580 or SUW_RS07815 or SUW_RS10375
   MetaNetX MNXR94222

154. Lysophospholipase L2 (2-acylglycerophosphoglycerol, n-C14:1), EC 3.1.1.5
   2-Acyl-sn-glycero-3-phosphoglycerol (n-C14:1) + Water → Glycerophosphoglycerol + proton + tetradecenoate (n-C14:1)  (cytosol)
   Genes: SUW_RS15580 or SUW_RS07815 or SUW_RS10375
   MetaNetX MNXR94223

155. Lysophospholipase L2 (2-acylglycerophosphoglycerol, n-C16:0), EC 3.1.1.5
   2-Acyl-sn-glycero-3-phosphoglycerol (n-C16:0) + Water → Glycerophosphoglycerol + proton + Hexadecanoate (n-C16:0)  (cytosol)
   Genes: SUW_RS10375 or SUW_RS15580 or SUW_RS07815
   MetaNetX MNXR94224

156. Lysophospholipase L2 (2-acylglycerophosphoglycerol, n-C16:1), EC 3.1.1.5
   2-Acyl-sn-glycero-3-phosphoglycerol (n-C16:1) + Water → Glycerophosphoglycerol + proton + Hexadecenoate (n-C16:1)  (cytosol)
   Genes: SUW_RS10375 or SUW_RS07815 or SUW_RS15580
   MetaNetX MNXR94225

157. Lysophospholipase L2 (2-acylglycerophosphoglycerol, n-C18:0), EC 3.1.1.5
   2-Acyl-sn-glycero-3-phosphoglycerol (n-C18:0) + Water → Glycerophosphoglycerol + proton + octadecanoate (n-C18:0)  (cytosol)
   Genes: SUW_RS07815 or SUW_RS15580 or SUW_RS10375
   MetaNetX MNXR94226

158. Lysophospholipase L2 (2-acylglycerophosphoglycerol, n-C18:1), EC 3.1.1.5
   2-Acyl-sn-glycero-3-phosphoglycerol (n-C18:1) + Water → Glycerophosphoglycerol + proton + octadecenoate (n-C18:1)  (cytosol)
   Genes: SUW_RS15580 or SUW_RS07815 or SUW_RS10375
   MetaNetX MNXR94227